(R)-cysteate degradation in an organism or community that the file does not name
Subsystem of akk_GCF_023516715.1 (Zhangjyfree/fast-mic-manuscript), a genome-scale metabolic model of an organism or community that the file does not name. It holds 7 reactions and 3 genes.

1. L-Aspartate:2-oxoglutarate aminotransferase (rxn00260_c0), EC 2.6.1.1, 2.6.1.57, 2.6.1.27
   2-Oxoglutarate + L-Aspartate ⇌ Oxaloacetate + L-Glutamate  (cytosol)
   Genes: NZ_JAMGSI010000001_1_1162 or NZ_JAMGSI010000001_1_394 or NZ_JAMGSI010000001_1_607

2. L-Phenylalanine:2-oxoglutarate aminotransferase (rxn00493_c0), EC 2.6.1.1, 2.6.1.57, 2.6.1.27
   2-Oxoglutarate + L-Phenylalanine ⇌ L-Glutamate + Phenylpyruvate  (cytosol)
   Genes: NZ_JAMGSI010000001_1_1162 or NZ_JAMGSI010000001_1_394 or NZ_JAMGSI010000001_1_607

3. L-Tyrosine:2-oxoglutarate aminotransferase (rxn00527_c0), EC 2.6.1.1, 2.6.1.57, 2.6.1.27
   2-Oxoglutarate + L-Tyrosine ⇌ L-Glutamate + p-hydroxyphenylpyruvate  (cytosol)
   Genes: NZ_JAMGSI010000001_1_1162 or NZ_JAMGSI010000001_1_394 or NZ_JAMGSI010000001_1_607

4. L-Cysteine:2-oxoglutarate aminotransferase (rxn00647_c0), EC 2.6.1.1, 2.6.1.57, 2.6.1.27
   2-Oxoglutarate + L-Cysteine ⇌ L-Glutamate + Mercaptopyruvate  (cytosol)
   Genes: NZ_JAMGSI010000001_1_1162 or NZ_JAMGSI010000001_1_394 or NZ_JAMGSI010000001_1_607

5. L-Cysteate:2-oxoglutarate aminotransferase (rxn01757_c0), EC 2.6.1.1, 2.6.1.57, 2.6.1.27
   2-Oxoglutarate + L-Cysteate ⇌ L-Glutamate + 3-Sulfopyruvate  (cytosol)
   Genes: NZ_JAMGSI010000001_1_1162 or NZ_JAMGSI010000001_1_394 or NZ_JAMGSI010000001_1_607

6. 3-Sulfino-L-alanine:2-oxoglutarate aminotransferase (rxn01906_c0), EC 2.6.1.1, 2.6.1.57, 2.6.1.27
   2-Oxoglutarate + 3-Sulfinoalanine ⇌ L-Glutamate + 3-Sulfinopyruvate  (cytosol)
   Genes: NZ_JAMGSI010000001_1_1162 or NZ_JAMGSI010000001_1_394 or NZ_JAMGSI010000001_1_607

7. L-erythro-4-Hydroxyglutamate:2-oxoglutarate aminotransferase (rxn15507_c0), EC 2.6.1.1, 2.6.1.57, 2.6.1.27
   2-Oxoglutarate + (2S,4R)-2-amino-4-hydroxypentanedioate ⇌ L-Glutamate + (2R)-2-hydroxy-4-oxopentanedioate  (cytosol)
   Genes: NZ_JAMGSI010000001_1_1162 or NZ_JAMGSI010000001_1_394 or NZ_JAMGSI010000001_1_607